Drug metabolism in Bacillus wiedmannii BAG6X1 1
Subsystem of AGORA2 Bacillus wiedmannii BAG6X1 1, a genome-scale metabolic model of Bacillus wiedmannii BAG6X1 1, version 2.01. It holds 8 reactions and 10 genes.

reaction | equation | compartment | EC | gene rule | PMID
5-aminosalicylic acid acetylation | 5-Aminosalicylic Acid (Mesalamine) + Acetyl-CoA -> N-Acetyl-5-Aminosalicylic Acid + Coenzyme A | cytosol | - | 1053194.3.2210_48.peg or 1053194.3.3057_48.peg | -
Glycerone Phosphate Phosphohydrolase (Fostamatinib) | O2 [extracellular space] + R788 (Fostamatinib) [extracellular space] -> Carbon dioxide [extracellular space] + proton [cytosol] + hydrogenphosphate [cytosol] + R406 [extracellular space] | several | - | 1053194.3.2502.peg or 1053194.3.4004.peg | -
Chloramphenicol Microbiota nitroreduction | Chloramphenicol + proton + Nicotinamide adenine dinucleotide phosphate - reduced <-> Water + Nicotinamide adenine dinucleotide phosphate + Nitrosochloramphenicol | cytosol | - | 1053194.3.2551.peg or 1053194.3.2907.peg | -
Clonazepam Microbiota nitroreduction | Clonazepam + 3 proton + 3 Nicotinamide adenine dinucleotide phosphate - reduced <-> 7-Aminoclonazepam + 2 Water + 3 Nicotinamide adenine dinucleotide phosphate | cytosol | - | 1053194.3.2551.peg or 1053194.3.2907.peg | -
Cytidine Deaminase (Gemcitabine) | Gemcitabine + Water + proton -> 2,2-Difluorodeoxyuridine + Ammonium | cytosol | - | 1053194.3.1339.peg or 1053194.3.2354.peg or 1053194.3.3957.peg | -
Cytosine Deaminase (5-Fluorocytosine) | 5-Fluorocytosine + Water + proton -> 5-Fluorouracil + Ammonium | cytosol | - | 1053194.3.4153.peg | -
5-aminosalicylic acid acetylation | Acetyl-CoA + Isoniazid <-> N-Acetylisoniazid + Coenzyme A | cytosol | - | 1053194.3.2210_48.peg or 1053194.3.3057_48.peg | -
Nitrazepam Microbiota nitroreduction | 3 proton + 3 Nicotinamide adenine dinucleotide phosphate - reduced + Nitrazepam, Benzalin, Neozepam <-> 7-Amino Nitrozepam + 2 Water + 3 Nicotinamide adenine dinucleotide phosphate | cytosol | - | 1053194.3.2551.peg or 1053194.3.2907.peg | -